EMBL GEMs Prevotella intermedia ATCC 25611 DSM 20706: Reactions with no subsystem
Organism: Prevotella intermedia ATCC 25611 DSM 20706
7 reactions and 6 genes.

- Oxidized glutathione + 2 H2O <-> 2 Reduced glutathione + Hydrogen peroxide in the extracellular space. Glutathione peroxidase, encoded by BWX39_RS01040.
- Nicotinate D-ribonucleotide + Diphosphate <-> H+ + Nicotinate + 5-Phospho-alpha-D-ribose 1-diphosphate in the cytosol. Nicotinate phosphoribosyltransferase, no gene assigned.
- 3-Phospho-D-glyceroyl phosphate + ADP <-> 3-Phospho-D-glycerate + ATP in the cytosol. Phosphoglycerate kinase, encoded by BWX39_RS07985.
- 3-Phospho-D-glycerate <-> D-Glycerate 2-phosphate in the cytosol. Phosphoglycerate mutase (EC 5.4.2.12), encoded by gpmI or BWX39_RS10735.
- 0.000215957 10-Formyltetrahydrofolate + 0.497466 L-Alanine + 0.000215957 S-Adenosyl-L-methionine + 0.286451 L-Arginine + 0.233442 L-Asparagine + 0.233442 L-Aspartate + 52.4155 ATP + 0.00504062 Calcium + 0.00504062 Chloride + 0.000557809 CoA + 9.68419e-05 Co2+ + 0.129292 CTP + 0.000686609 Cu2+ + 0.0886878 L-Cysteine + 0.0253397 DATP + 0.0261638 DCTP + 0.0261638 DGTP + 0.0253397 DTTP + 0.000215957 FAD + 0.00650293 Fe2+ + 0.00756142 Fe3+ + 0.254849 L-Glutamine + 0.254849 L-Glutamate + 0.59329 Glycine + 0.208303 GTP + 47.0666 H2O + 0.0917461 L-Histidine + 0.281354 L-Isoleucine + 0.189029 Potassium + 0.436303 L-Leucine + 0.332324 L-Lysine + 0.148832 L-Methionine + 0.00840103 Magnesium + 0.000215957 5,10-Methylenetetrahydrofolate + 0.000669178 Mn2+ + 9.68419e-05 Menaquinol 8 + 0.00177318 NAD+ + 0.000432883 NADP+ + 0.179414 L-Phenylalanine + 0.214074 L-Proline + 0.000215957 Pyridoxal 5'-phosphate + 0.000215957 Riboflavin + 0.208977 L-Serine + 0.004201 Sulfate + 0.000215957 5,6,7,8-Tetrahydrofolate + 0.000215957 Thiamine diphosphate + 0.245675 L-Threonine + 0.0550478 L-Tryptophan + 0.133541 L-Tyrosine + 0.0968419 Undecaprenyl-diphospho-N-acetylmuramoyl-(N-acetylglucosamine)-L-ala-D-glu-meso-2,6-diaminopimeloyl-D-ala-D-ala + 0.139553 UTP + 0.409798 L-Valine + 0.000330231 Zinc -> 52.2462 ADP + 52.2462 H+ + 52.242 Phosphate + 0.749462 Diphosphate in the cytosol. Biomass reaction, no gene assigned.
- H+ + NADH + 2 NADP+ + Ferredoxin (reduced form 4:2) -> NAD+ + 2 NADPH + Ferredoxin (oxidized form 4:2) in the cytosol. Ferredoxin : nadp reductase, encoded by BWX39_RS06220.
- CoA + Pyruvate + Ferredoxin (oxidized form 4:2) <-> Acetyl-CoA + CO2 + H+ + Ferredoxin (reduced form 4:2) in the cytosol. Pyruvate synthase, encoded by nifJ.